Valine degradation in Caulobacter vibrioides CB15
Subsystem of Caulobacter crescentus CB15 SEED model (ModelSEED/ProjectNotebooks), a genome-scale metabolic model of Caulobacter vibrioides CB15. It holds 5 reactions and 16 genes.

reaction | equation | compartment | EC | gene rule | PMID
2-Methylpropanoyl-CoA:(acceptor) 2,3-oxidoreductase | FAD + Isobutyryl-CoA <-> FADH2 + Methacrylyl-CoA | cytosol | 1.3.99.3 | peg.1343 | -
(S)-3-Hydroxyisobutyryl-CoA hydro-lyase | H2O + Methacrylyl-CoA <-> (S)-3-Hydroxyisobutyryl-CoA | cytosol | 4.2.1.17 | peg.1711 or peg.1801 or peg.1838 or peg.2384 or peg.2557 or peg.3058 or peg.3163 or peg.396 or peg.943 | -
(S)-3-Hydroxyisobutyryl-CoA hydrolase | H2O + (S)-3-Hydroxyisobutyryl-CoA -> CoA + H+ + 3-Hydroxyisobutyrate | cytosol | 3.1.2.4 | peg.1345 | -
3-Hydroxy-2-methylpropanoate:NAD+ oxidoreductase | NAD + 3-Hydroxyisobutyrate <-> NADH + H+ + 3-Oxo-2-methylpropanoate | cytosol | 1.1.1.31 | peg.1347 or peg.1801 or peg.3163 or peg.712 or peg.75 | -
2-Methyl-3-oxopropanoate:NAD+ oxidoreductase (CoA-propanoylating) | NAD + CoA + 3-Oxo-2-methylpropanoate <-> NADH + CO2 + Propionyl-CoA | cytosol | 1.2.1.27 | peg.1295 or peg.2257 | -

Genes: peg.1347, peg.1801, peg.3163, peg.712, peg.75, peg.1711, peg.1838, peg.2384, peg.2557, peg.3058, peg.396, peg.943, peg.1295, peg.2257, peg.1345, peg.1343